One subsystem of output (mishakula-group/BioEMMA_article), a genome-scale metabolic model of an organism or community that the file does not name: 3 reactions and 6 genes.

1. ATP:L-aspartate 4-phosphotransferase, EC 2.7.2.4
   ATP + L-Aspartate <=> ADP + 4-Phospho-L-aspartate  (cytosol)
   Genes: GJPNBCKF_02316 or GJPNBCKF_03241

2. L-Aspartate-4-semialdehyde:NADP+ oxidoreductase (phosphorylating), EC 1.2.1.11
   Phosphate + NADP + L-Aspartate4-semialdehyde <=> H+ + NADPH + 4-Phospho-L-aspartate  (cytosol)
   Genes: GJPNBCKF_01045

3. L-2,4-diaminobutyrate:2-oxoglutarate 4-aminotransferase, EC 2.6.1.76
   L-Glutamate + L-Aspartate4-semialdehyde <=> 2-Oxoglutarate + L-2,4-Diaminobutyrate  (cytosol)
   Genes: GJPNBCKF_00716 or GJPNBCKF_01885 or GJPNBCKF_02935

Subsystem: norspermidine biosynthesis